# Metabolic pathways - Stenotrophomonas sp. 169 (part 6 of 7)
KEGG pathway steq01100
Organism: Stenotrophomonas sp. 169 (Prokaryotes > Bacteria > other Gammaproteobacteria > Stenotrophomonas)
Genes are placed on KEGG's reference pathway by orthology. The organism may not use every step.
Only part of this genome's gene assignments is listed here.

[Further reactions]
* GTP <=> Guanosine 3'-diphosphate 5'-triphosphate. ATP + GTP <=> AMP + Guanosine 3'-diphosphate 5'-triphosphate (R00429, EC 2.7.6.5). Catalysed by GTP pyrophosphokinase: ICJ04_13375; GTP diphosphokinase / guanosine-3',5'-bis(diphosphate) 3'-diphosphatase: ICJ04_04160.
* Guanosine 3'-diphosphate 5'-triphosphate <=> Guanosine 3',5'-bis(diphosphate). Guanosine 3'-diphosphate 5'-triphosphate + H2O <=> Guanosine 3',5'-bis(diphosphate) + Orthophosphate (R03409, EC 3.6.1.11, 3.6.1.40). Catalysed by exopolyphosphatase / guanosine-5'-triphosphate,3'-diphosphate pyrophosphatase: ppx (ICJ04_14555).
* Guanosine 3',5'-bis(diphosphate) <=> GDP. Guanosine 3',5'-bis(diphosphate) + H2O <=> GDP + Diphosphate (R00336, EC 3.1.7.2). Catalysed by GTP diphosphokinase / guanosine-3',5'-bis(diphosphate) 3'-diphosphatase: ICJ04_04160.
* GDP <=> GTP. GTP + Pyruvate <=> GDP + Phosphoenolpyruvate (R00430, EC 2.7.1.40). Catalysed by pyruvate kinase: pyk.
* Guanine <=> GMP. GMP + Diphosphate <=> Guanine + 5-Phospho-alpha-D-ribose 1-diphosphate (R01229, EC 2.4.2.8). Catalysed by hypoxanthine phosphoribosyltransferase: ICJ04_05875.
* Xanthine <=> Xanthosine 5'-phosphate. Xanthosine 5'-phosphate + Diphosphate <=> Xanthine + 5-Phospho-alpha-D-ribose 1-diphosphate (R02142, EC 2.4.2.8). Catalysed by hypoxanthine phosphoribosyltransferase: ICJ04_05875.
* Xanthosine 5'-phosphate <=> Xanthosine. Xanthosine 5'-phosphate + H2O <=> Xanthosine + Orthophosphate (R02719, EC 3.1.3.5). Catalysed by 5'-nucleotidase: ICJ04_07605; 5'/3'-nucleotidase: surE.
* dGTP <=> dGMP. dGTP + H2O <=> dGMP + Diphosphate (R01855, EC 3.6.1.-). Catalysed by XTP/dITP diphosphohydrolase: rdgB (ICJ04_04130).
* Deoxyguanosine <=> dGMP. dGMP + H2O <=> Deoxyguanosine + Orthophosphate (R01968, EC 3.1.3.5). Catalysed by 5'-nucleotidase: ICJ04_07605; 5'/3'-nucleotidase: surE.
* Dihydrofolate <=> Folate. Dihydrofolate + NAD+ <=> Folate + NADH + H+ (R02235, EC 1.5.1.3). Catalysed by dihydrofolate reductase: ICJ04_03195.
* Folate <=> Tetrahydrofolate. Tetrahydrofolate + 2 NAD+ <=> Folate + 2 NADH + 2 H+ (R00937, EC 1.5.1.3). Catalysed by dihydrofolate reductase: ICJ04_03195.
* Tetrahydrofolate <=> 10-Formyltetrahydrofolate. 10-Formyltetrahydrofolate + H2O <=> Formate + Tetrahydrofolate (R00944, EC 3.5.1.10). Catalysed by formyltetrahydrofolate deformylase: purU (ICJ04_01115).
* Folinic acid <=> 5,10-Methenyltetrahydrofolate. ATP + Folinic acid + H+ <=> ADP + Orthophosphate + 5,10-Methenyltetrahydrofolate (R02301, EC 6.3.3.2). Catalysed by 5-formyltetrahydrofolate cyclo-ligase: ICJ04_04080.
* Tetrahydrofolate <=> 10-Formyltetrahydrofolate. L-Methionyl-tRNA + 10-Formyltetrahydrofolate <=> Tetrahydrofolate + N-Formylmethionyl-tRNA (R03940, EC 2.1.2.9). Catalysed by methionyl-tRNA formyltransferase: ICJ04_15835.
* Tetrahydrofolate <=> 5,10-Methenyltetrahydrofolate. 5'-Phosphoribosylglycinamide + 5,10-Methenyltetrahydrofolate + H2O <=> 5'-Phosphoribosyl-N-formylglycinamide + Tetrahydrofolate (R04326, EC 2.1.2.2). Catalysed by phosphoribosylglycinamide formyltransferase 1: ICJ04_04715.
* Folate <=> Tetrahydrofolate. Tetrahydrofolate + 2 NADP+ <=> Folate + 2 NADPH + 2 H+ (R00940, EC 1.5.1.3). Catalysed by dihydrofolate reductase: ICJ04_03195.
* Dihydrofolate <=> Folate. Dihydrofolate + NADP+ <=> Folate + NADPH + H+ (R02236, EC 1.5.1.3). Catalysed by dihydrofolate reductase: ICJ04_03195.
* Thiosulfate <=> Sulfite. Thiosulfate + Cyanide ion <=> Sulfite + Thiocyanate (R01931, EC 2.8.1.1). Catalysed by thiosulfate/3-mercaptopyruvate sulfurtransferase: ICJ04_12325.
* P1,P4-Bis(5'-adenosyl)tetraphosphate <=> ADP. P1,P4-Bis(5'-adenosyl)tetraphosphate + H2O <=> 2 ADP (R00125, EC 3.6.1.41). Catalysed by bis(5'-nucleosyl)-tetraphosphatase (symmetrical): ICJ04_15305.
* AMP <=> Adenine. AMP + H2O <=> Adenine + D-Ribose 5-phosphate (R00182, EC 3.2.2.4). Catalysed by pyrimidine/purine-5'-nucleotide nucleosidase: ICJ04_12050.
* AMP <=> Adenosine. ATP + Adenosine <=> ADP + AMP (R00185, EC 2.7.1.20). Catalysed by adenosine kinase: ICJ04_03345.
* Adenosine <=> Adenine. Adenosine + Orthophosphate <=> Adenine + alpha-D-Ribose 1-phosphate (R01561, EC 2.4.2.1). Catalysed by purine-nucleoside/S-methyl-5'-thioadenosine phosphorylase / adenosine deaminase: pgeF.
* AMP <=> Adenine. AMP + Diphosphate <=> Adenine + 5-Phospho-alpha-D-ribose 1-diphosphate (R00190, EC 2.4.2.7). Catalysed by adenine phosphoribosyltransferase: ICJ04_10900.
* ATP <=> AMP. ATP + H2O <=> AMP + Diphosphate (R00087, EC 3.6.1.9). Catalysed by nucleoside triphosphate diphosphatase: mazG.
* dATP <=> dADP. dATP + Pyruvate <=> dADP + Phosphoenolpyruvate (R01138, EC 2.7.1.40). Catalysed by pyruvate kinase: pyk.
* dADP <=> dAMP. ATP + dAMP <=> ADP + dADP (R01547, EC 2.7.4.3). Catalysed by adenylate kinase: ICJ04_03980.
* dAMP <=> Deoxyadenosine. dAMP + H2O <=> Deoxyadenosine + Orthophosphate (R02088, EC 3.1.3.5). Catalysed by 5'-nucleotidase: ICJ04_07605; 5'/3'-nucleotidase: surE.
* L-Methionine <=> L-Methionine S-oxide. L-Methionine + Thioredoxin disulfide + H2O <=> L-Methionine S-oxide + Thioredoxin (R02025, EC 1.8.4.14). Catalysed by L-methionine (R)-S-oxide reductase: ICJ04_02335.
* Cob(I)yrinate a,c diamide <=> Adenosyl cobyrinate a,c diamide. Cob(I)yrinate a,c diamide + ATP <=> Adenosyl cobyrinate a,c diamide + Triphosphate (R05220, EC 2.5.1.17). Catalysed by cob(I)alamin adenosyltransferase: ICJ04_15270.
* 1-(5'-Phosphoribosyl)-5-amino-4-imidazolecarboxamide <=> 5-Amino-4-imidazolecarboxyamide. 1-(5'-Phosphoribosyl)-5-amino-4-imidazolecarboxamide + Diphosphate <=> 5-Amino-4-imidazolecarboxyamide + 5-Phospho-alpha-D-ribose 1-diphosphate (R04378, EC 2.4.2.7). Catalysed by adenine phosphoribosyltransferase: ICJ04_10900.
* IMP <=> Hypoxanthine. IMP + Diphosphate <=> Hypoxanthine + 5-Phospho-alpha-D-ribose 1-diphosphate (R01132, EC 2.4.2.8). Catalysed by hypoxanthine phosphoribosyltransferase: ICJ04_05875.
* Dimethylallyl diphosphate <=> tRNA containing 6-isopentenyladenosine. Dimethylallyl diphosphate + tRNA adenine <=> Diphosphate + tRNA containing 6-isopentenyladenosine (R01122, EC 2.5.1.75). Catalysed by tRNA dimethylallyltransferase: miaA (ICJ04_11660).
* 3-Methyl-2-oxobutanoic acid <=> L-Valine. L-Valine + Pyruvate <=> 3-Methyl-2-oxobutanoic acid + L-Alanine (R01215, EC 2.6.1.66). Catalysed by alanine-synthesizing transaminase: ICJ04_03700.
* 3-Methyl-2-oxobutanoic acid <=> L-Valine. L-Valine + H2O + NAD+ <=> 3-Methyl-2-oxobutanoic acid + Ammonia + NADH + H+ (R01434, EC 1.4.1.9). Catalysed by leucine dehydrogenase: ICJ04_05945.
* 3-Methyl-2-oxobutanoic acid <=> [Dihydrolipoyllysine-residue (2-methylpropanoyl)transferase] S-(2-methylpropanoyl)dihydrolipoyllysine. 3-Methyl-2-oxobutanoic acid + Enzyme N6-(lipoyl)lysine <=> [Dihydrolipoyllysine-residue (2-methylpropanoyl)transferase] S-(2-methylpropanoyl)dihydrolipoyllysine + CO2 (R01701, EC 1.2.4.4). Catalysed by 2-oxoisovalerate dehydrogenase E1 component subunit alpha: pdhA; 2-oxoisovalerate dehydrogenase E1 component subunit beta: ICJ04_16705.
* 2-Oxobutanoate <=> 2-(alpha-Hydroxypropyl)thiamine diphosphate. 2-Oxobutanoate + Thiamin diphosphate <=> 2-(alpha-Hydroxypropyl)thiamine diphosphate + CO2 (R10996, EC 1.2.4.4). Catalysed by 2-oxoisovalerate dehydrogenase E1 component subunit alpha: pdhA; 2-oxoisovalerate dehydrogenase E1 component subunit beta: ICJ04_16705.
* 2-(alpha-Hydroxypropyl)thiamine diphosphate <=> Enzyme N6-(S-propyldihydrolipoyl)lysine. 2-(alpha-Hydroxypropyl)thiamine diphosphate + Enzyme N6-(lipoyl)lysine <=> Enzyme N6-(S-propyldihydrolipoyl)lysine + Thiamin diphosphate (R10997, EC 1.2.4.4). Catalysed by 2-oxoisovalerate dehydrogenase E1 component subunit alpha: pdhA; 2-oxoisovalerate dehydrogenase E1 component subunit beta: ICJ04_16705.
* (S)-3-Methyl-2-oxopentanoic acid <=> L-Isoleucine. L-Isoleucine + NAD+ + H2O <=> (S)-3-Methyl-2-oxopentanoic acid + Ammonia + NADH + H+ (R02196, EC 1.4.1.9). Catalysed by leucine dehydrogenase: ICJ04_05945.
* (S)-3-Methyl-2-oxopentanoic acid <=> [Dihydrolipoyllysine-residue (2-methylpropanoyl)transferase] S-(2-methylbutanoyl)dihydrolipoyllysine. (S)-3-Methyl-2-oxopentanoic acid + Enzyme N6-(lipoyl)lysine <=> [Dihydrolipoyllysine-residue (2-methylpropanoyl)transferase] S-(2-methylbutanoyl)dihydrolipoyllysine + CO2 (R04225, EC 1.2.4.4). Catalysed by 2-oxoisovalerate dehydrogenase E1 component subunit alpha: pdhA; 2-oxoisovalerate dehydrogenase E1 component subunit beta: ICJ04_16705.
* (S)-2-Methylbutanoyl-CoA <=> [Dihydrolipoyllysine-residue (2-methylpropanoyl)transferase] S-(2-methylbutanoyl)dihydrolipoyllysine. (S)-2-Methylbutanoyl-CoA + Enzyme N6-(dihydrolipoyl)lysine <=> CoA + [Dihydrolipoyllysine-residue (2-methylpropanoyl)transferase] S-(2-methylbutanoyl)dihydrolipoyllysine (R03174, EC 2.3.1.168). Catalysed by 2-oxoisovalerate dehydrogenase E2 component (dihydrolipoyl transacylase): ICJ04_16715.
* alpha-D-Glucose <=> D-Fructose (R00878, EC 5.3.1.5). Catalysed by xylose isomerase: xylA (ICJ04_09380), xylA (ICJ04_11475).
* D-Fructose <=> D-Fructose 6-phosphate. ATP + D-Fructose <=> ADP + D-Fructose 6-phosphate (R00760, EC 2.7.1.4). Catalysed by fructokinase: ICJ04_10365.
* D-Fructose 1-phosphate <=> Glycerone phosphate. D-Fructose 1-phosphate <=> Glycerone phosphate + D-Glyceraldehyde (R02568, EC 4.1.2.13). Catalysed by fructose-bisphosphate aldolase, class I: ICJ04_04390.
* D-Mannose <=> D-Mannose 6-phosphate. Protein N(pi)-phospho-L-histidine + D-Mannose <=> Protein histidine + D-Mannose 6-phosphate (R02630, EC 2.7.1.191). Catalysed by mannose PTS system EIIA component: ICJ04_04635.
* alpha-D-Glucose <=> beta-D-Glucose (R01602, EC 5.1.3.3). Catalysed by aldose 1-epimerase: ICJ04_05055.
* beta-D-Glucose <=> beta-D-Glucose 6-phosphate. ATP + beta-D-Glucose <=> ADP + beta-D-Glucose 6-phosphate (R01600, EC 2.7.1.2). Catalysed by glucokinase: ICJ04_03510, ICJ04_08715, ICJ04_11385.
* CTP <=> CMP. CTP + H2O <=> CMP + Diphosphate (R00515, EC 3.6.1.9, 3.6.1.-). Catalysed by nucleoside triphosphate diphosphatase: mazG; nucleoside triphosphate pyrophosphatase: maf (ICJ04_06195).
* CMP <=> Cytosine. CMP + H2O <=> Cytosine + D-Ribose 5-phosphate (R00510, EC 3.2.2.10). Catalysed by pyrimidine/purine-5'-nucleotide nucleosidase: ICJ04_12050.
* CMP <=> Cytidine. CMP + H2O <=> Cytidine + Orthophosphate (R00511, EC 3.1.3.5). Catalysed by 5'-nucleotidase: ICJ04_07605; 5'/3'-nucleotidase: surE.
* Uracil <=> Cytosine. Cytosine + H2O <=> Uracil + Ammonia (R00974, EC 3.5.4.1). Catalysed by cytosine/creatinine deaminase: ICJ04_03310.
* CDP <=> CMP. ATP + CMP <=> ADP + CDP (R00512, EC 2.7.4.25). Catalysed by CMP/dCMP kinase: ICJ04_10830.
* dCTP <=> dUTP. dCTP + H2O <=> dUTP + Ammonia (R02325, EC 3.5.4.13). Catalysed by dCTP deaminase: ICJ04_06410.
* dUDP <=> dUMP. ATP + dUMP <=> ADP + dUDP (R02098, EC 2.7.4.9). Catalysed by dTMP kinase: ICJ04_14060.
* L-Serine <=> D-Serine (R00589, EC 5.1.1.10). Catalysed by amino-acid racemase: ICJ04_04345.
* L-Serine <=> Dehydroalanine. L-Serine <=> Dehydroalanine + H2O (R00590, EC 4.3.1.17). Catalysed by L-serine dehydratase: ICJ04_13085.
* L-Serine <=> L-Cysteine. L-Serine + Hydrogen sulfide <=> L-Cysteine + H2O (R00891, EC 4.2.1.22). Catalysed by cystathionine beta-synthase: ICJ04_02435.
* L-Serine <=> 5,10-Methylenetetrahydromethanopterin. L-Serine + 5,6,7,8-Tetrahydromethanopterin <=> 5,10-Methylenetetrahydromethanopterin + Glycine + H2O (R09099, EC 2.1.2.1). Catalysed by glycine hydroxymethyltransferase: ICJ04_02835.
* N-Acetyl-D-glucosamine <=> N-Acetyl-alpha-D-glucosamine 1-phosphate. N-Acetyl-D-glucosamine + ATP <=> N-Acetyl-alpha-D-glucosamine 1-phosphate + ADP (R08968, EC 2.7.1.162, 2.7.1.-). Catalysed by N-acetylmuramate 1-kinase: ICJ04_04755.
* Chitobiose <=> N-Acetyl-D-glucosamine. Chitobiose + H2O <=> 2 N-Acetyl-D-glucosamine (R00022, EC 3.2.1.52). Catalysed by beta-N-acetylhexosaminidase: nagZ (ICJ04_05870); hexosaminidase: ICJ04_03500.
* Uroporphyrinogen I <=> Coproporphyrinogen I. Uroporphyrinogen I <=> Coproporphyrinogen I + 4 CO2 (R04972, EC 4.1.1.37). Catalysed by uroporphyrinogen decarboxylase: ICJ04_13045.
* Heme <=> Heme O. Heme + H2O + trans,trans-Farnesyl diphosphate <=> Heme O + Diphosphate (R07411, EC 2.5.1.141). Catalysed by heme o synthase: ICJ04_01735.
* Heme O <=> Heme A. Heme O + H2O + 2 Acceptor <=> Heme A + 2 Reduced acceptor (R07412, EC 1.17.99.9). Catalysed by heme a synthase: ICJ04_01730.
* Hydroxyproline <=> L-1-Pyrroline-3-hydroxy-5-carboxylate. Hydroxyproline + NAD+ <=> L-1-Pyrroline-3-hydroxy-5-carboxylate + NADH + H+ (R03291, EC 1.5.1.2). Catalysed by pyrroline-5-carboxylate reductase: ICJ04_13765.
* Hydroxyproline <=> L-1-Pyrroline-3-hydroxy-5-carboxylate. Hydroxyproline + NADP+ <=> L-1-Pyrroline-3-hydroxy-5-carboxylate + NADPH + H+ (R03293, EC 1.5.1.2). Catalysed by pyrroline-5-carboxylate reductase: ICJ04_13765.
* alpha-D-Ribose 1-phosphate <=> D-Ribose 5-phosphate (R01057, EC 5.4.2.2). Catalysed by phosphomannomutase / phosphoglucomutase: ICJ04_01550, ICJ04_02530, ICJ04_02565.
* UMP <=> UTP. UTP + H2O <=> UMP + Diphosphate (R00662, EC 3.6.1.9, 3.6.1.-). Catalysed by nucleoside triphosphate diphosphatase: mazG; nucleoside triphosphate pyrophosphatase: maf; UTP pyrophosphatase: ICJ04_05965.
* UMP <=> Uridine. UMP + H2O <=> Uridine + Orthophosphate (R00963, EC 3.1.3.5). Catalysed by 5'-nucleotidase: ICJ04_07605; 5'/3'-nucleotidase: surE.
* UMP <=> Uracil. UMP + Diphosphate <=> Uracil + 5-Phospho-alpha-D-ribose 1-diphosphate (R00966, EC 2.4.2.9). Catalysed by uracil phosphoribosyltransferase: upp (ICJ04_11270).
* UMP <=> Uracil. UMP + H2O <=> Uracil + D-Ribose 5-phosphate (R12955, EC 3.2.2.10). Catalysed by pyrimidine/purine-5'-nucleotide nucleosidase: ICJ04_12050.
* Riboflavin <=> FMN. FMN + H2O <=> Riboflavin + Orthophosphate (R00548, EC 3.1.3.102, 3.1.3.2). Catalysed by acid phosphatase (class A): ICJ04_00275; FMN hydrolase / 5-amino-6-(5-phospho-D-ribitylamino)uracil phosphatase: ICJ04_01445.
* Thiamin diphosphate <=> Thiamin monophosphate. Thiamin diphosphate + H2O <=> Thiamin monophosphate + Orthophosphate (R00615, EC 3.6.1.-). Catalysed by ribosome biogenesis GTPase / thiamine phosphate phosphatase: rsgA.
* Thiamin diphosphate <=> Thiamin triphosphate. Thiamin diphosphate + ADP <=> Thiamin triphosphate + AMP (R11319, EC 2.7.4.3). Catalysed by adenylate kinase: ICJ04_03980.
* 1-Phosphatidyl-D-myo-inositol <=> Inositol 1-phosphate. 1-Phosphatidyl-D-myo-inositol + H2O <=> Inositol 1-phosphate + 1,2-Diacyl-sn-glycerol (R03332, EC 3.1.4.3). Catalysed by phospholipase C: ICJ04_00900.
* Inositol 1-phosphate <=> myo-Inositol. Inositol 1-phosphate + H2O <=> myo-Inositol + Orthophosphate (R01185, EC 3.1.3.25). Catalysed by myo-inositol-1(or 4)-monophosphatase: ICJ04_07075.
* Menaquinone <=> Menaquinol. Menaquinone + H+ + NADH <=> Menaquinol + NAD+ (R02964, EC 1.6.5.2). Catalysed by NAD(P)H dehydrogenase (quinone): ICJ04_14285; NAD(P)H dehydrogenase (quinone): wrbA (ICJ04_15020).
* 2-Polyprenyl-6-methoxy-1,4-benzoquinone <=> 2-Polyprenyl-3-methyl-6-methoxy-1,4-benzoquinone. 2-Polyprenyl-6-methoxy-1,4-benzoquinone + S-Adenosyl-L-methionine <=> 2-Polyprenyl-3-methyl-6-methoxy-1,4-benzoquinone + S-Adenosyl-L-homocysteine (R08774). Catalysed by demethylmenaquinone methyltransferase / 2-methoxy-6-polyprenyl-1,4-benzoquinol methylase: ubiE.
* 2-Polyprenyl-3-methyl-6-methoxy-1,4-benzoquinone <=> 2-Polyprenyl-3-methyl-5-hydroxy-6-methoxy-1,4-benzoquinone. 2-Polyprenyl-3-methyl-6-methoxy-1,4-benzoquinone + Reduced acceptor + Oxygen <=> 2-Polyprenyl-3-methyl-5-hydroxy-6-methoxy-1,4-benzoquinone + Acceptor + H2O (R08775, EC 1.14.13.-). Catalysed by 3-demethoxyubiquinol 3-hydroxylase: ICJ04_15255; 3-demethoxyubiquinol 3-hydroxylase: coq7.
* Links Ubiquinol and Ubiquinone. 2 Ubiquinol + Oxygen + 4 H+ <=> 2 Ubiquinone + 2 H2O + 4 H+ (R11325, EC 7.1.1.7). Catalysed by cytochrome bd ubiquinol oxidase subunit I: ICJ04_06585, ICJ04_17400; cytochrome bd ubiquinol oxidase subunit II: cydB (ICJ04_06580), cydB (ICJ04_17405).
* Links Ubiquinol and Ubiquinone. 2 Ubiquinol + Oxygen + 8 H+ <=> 2 Ubiquinone + 2 H2O + 8 H+ (R11335, EC 7.1.1.3). Catalysed by cytochrome o ubiquinol oxidase subunit II: cyoA (ICJ04_05530); cytochrome o ubiquinol oxidase subunit I: cyoB (ICJ04_05535).
* meso-2,6-Diaminoheptanedioate <=> UDP-N-acetylmuramoyl-L-alanyl-gamma-D-glutamyl-meso-2,6-diaminopimelate. ATP + UDP-N-acetylmuramoyl-L-alanyl-D-glutamate + meso-2,6-Diaminoheptanedioate <=> ADP + Orthophosphate + UDP-N-acetylmuramoyl-L-alanyl-gamma-D-glutamyl-meso-2,6-diaminopimelate (R02788, EC 6.3.2.13). Catalysed by UDP-N-acetylmuramoyl-L-alanyl-D-glutamate--2,6-diaminopimelate ligase: ICJ04_02950.
* UDP-N-acetylmuramoyl-L-alanyl-gamma-D-glutamyl-meso-2,6-diaminopimelate <=> UDP-N-acetylmuramoyl-L-alanyl-D-glutamyl-6-carboxy-L-lysyl-D-alanyl-D-alanine. ATP + UDP-N-acetylmuramoyl-L-alanyl-gamma-D-glutamyl-meso-2,6-diaminopimelate + D-Alanyl-D-alanine <=> ADP + Orthophosphate + UDP-N-acetylmuramoyl-L-alanyl-D-glutamyl-6-carboxy-L-lysyl-D-alanyl-D-alanine (R04617, EC 6.3.2.10). Catalysed by UDP-N-acetylmuramoyl-tripeptide--D-alanyl-D-alanine ligase: murF (ICJ04_02955).
* UDP-N-acetylmuramoyl-L-alanyl-D-glutamyl-6-carboxy-L-lysyl-D-alanyl-D-alanine <=> Undecaprenyl-diphospho-N-acetylmuramoyl-L-alanyl-D-glutamyl-meso-2,6-diaminopimeloyl-D-alanyl-D-alanine. UDP-N-acetylmuramoyl-L-alanyl-D-glutamyl-6-carboxy-L-lysyl-D-alanyl-D-alanine + di-trans,poly-cis-Undecaprenyl phosphate <=> UMP + Undecaprenyl-diphospho-N-acetylmuramoyl-L-alanyl-D-glutamyl-meso-2,6-diaminopimeloyl-D-alanyl-D-alanine (R05630, EC 2.7.8.13). Catalysed by phospho-N-acetylmuramoyl-pentapeptide-transferase: ICJ04_02960.
* Undecaprenyl-diphospho-N-acetylmuramoyl-L-alanyl-D-glutamyl-meso-2,6-diaminopimeloyl-D-alanyl-D-alanine <=> Undecaprenyl-diphospho-N-acetylmuramoyl-(N-acetylglucosamine)-L-alanyl-D-glutamyl-meso-2,6-diaminopimeloyl-D-alanyl-D-alanine. Undecaprenyl-diphospho-N-acetylmuramoyl-L-alanyl-D-glutamyl-meso-2,6-diaminopimeloyl-D-alanyl-D-alanine + UDP-N-acetyl-alpha-D-glucosamine <=> Undecaprenyl-diphospho-N-acetylmuramoyl-(N-acetylglucosamine)-L-alanyl-D-glutamyl-meso-2,6-diaminopimeloyl-D-alanyl-D-alanine + UDP (R05032, EC 2.4.1.227). Catalysed by UDP-N-acetylglucosamine--N-acetylmuramyl-(pentapeptide) pyrophosphoryl-undecaprenol N-acetylglucosamine transferase: murG (ICJ04_02970).
* UDP-glucose <=> D-Glucose 1-phosphate. UDP-glucose + H2O <=> UMP + D-Glucose 1-phosphate (R00287, EC 3.6.1.9). Catalysed by nucleoside triphosphate diphosphatase: mazG.
* Sucrose <=> D-Glucose + D-Fructose. Sucrose + H2O <=> D-Fructose + D-Glucose (R00801, EC 3.2.1.20). Catalysed by alpha-glucosidase: ICJ04_04950, ICJ04_04960.
* alpha,alpha-Trehalose <=> D-Glucose. alpha,alpha-Trehalose + H2O <=> 2 D-Glucose (R00010, EC 3.2.1.28). Catalysed by alpha,alpha-trehalase: treA (ICJ04_15660).
* UDP-glucose <=> alpha,alpha'-Trehalose 6-phosphate. UDP-glucose + alpha-D-Glucose 6-phosphate <=> UDP + alpha,alpha'-Trehalose 6-phosphate (R02737, EC 2.4.1.15). Catalysed by trehalose 6-phosphate synthase: otsA (ICJ04_13665).
* alpha,alpha'-Trehalose 6-phosphate <=> alpha,alpha-Trehalose. alpha,alpha'-Trehalose 6-phosphate + H2O <=> alpha,alpha-Trehalose + Orthophosphate (R02778, EC 3.1.3.12). Catalysed by trehalose 6-phosphate phosphatase: otsB (ICJ04_13655).
* Cellobiose <=> D-Glucose. Cellobiose + H2O <=> 2 D-Glucose (R00306, EC 3.2.1.21). Catalysed by beta-glucosidase: ICJ04_01790, ICJ04_08495, ICJ04_09165, ICJ04_09390, ICJ04_09415.
* Cellodextrin <=> Cellobiose. Cellodextrin + (n-2) H2O <=> (n-2) D-Glucose + Cellobiose (R02887, EC 3.2.1.21). Catalysed by beta-glucosidase: ICJ04_01790, ICJ04_08495, ICJ04_09165, ICJ04_09390, ICJ04_09415.
* beta-D-Glucoside <=> D-Glucose. beta-D-Glucoside + H2O <=> D-Glucose + ROH (R03527, EC 3.2.1.21). Catalysed by beta-glucosidase: ICJ04_01790, ICJ04_08495, ICJ04_09165, ICJ04_09390, ICJ04_09415.
* L-Arabinono-1,4-lactone <=> L-Arabinonate. L-Arabinono-1,4-lactone + H2O <=> L-Arabinonate (R02526, EC 3.1.1.15). Catalysed by L-arabinonolactonase: ICJ04_05075.
* O-Succinyl-L-homoserine <=> 2-Oxobutanoate. O-Succinyl-L-homoserine + H2O <=> 2-Oxobutanoate + Succinate + Ammonia (R00999, EC 2.5.1.48). Catalysed by cystathionine gamma-synthase: ICJ04_13125.
* O-Succinyl-L-homoserine <=> L-Homocysteine. O-Succinyl-L-homoserine + Hydrogen sulfide <=> L-Homocysteine + Succinate (R01288, EC 2.5.1.48). Catalysed by cystathionine gamma-synthase: ICJ04_13125.
* (Indol-3-yl)acetamide <=> Indole-3-acetate. (Indol-3-yl)acetamide + H2O <=> Indole-3-acetate + Ammonia (R03096, EC 3.5.1.4). Catalysed by amidase: ICJ04_04415, ICJ04_14700.
* 3-Oxoadipyl-CoA <=> 3-Oxoadipate. Succinyl-CoA + 3-Oxoadipate <=> Succinate + 3-Oxoadipyl-CoA (R02990, EC 2.8.3.6). Catalysed by 3-oxoadipate CoA-transferase, alpha subunit: ICJ04_10950; 3-oxoadipate CoA-transferase, beta subunit: ICJ04_10945.
* L-Formylkynurenine <=> Formylanthranilate. L-Formylkynurenine + H2O <=> Formylanthranilate + L-Alanine (R03936, EC 3.7.1.3). Catalysed by kynureninase: kynU.
* Anthranilate <=> L-Kynurenine. L-Kynurenine + H2O <=> Anthranilate + L-Alanine (R00987, EC 3.7.1.3). Catalysed by kynureninase: kynU.
* 3-Hydroxyanthranilate <=> Cinnavalininate. 2 3-Hydroxyanthranilate + 4 Oxygen <=> Cinnavalininate + 2 Superoxide + 2 Hydrogen peroxide + 2 H+ (R02670, EC 1.11.1.21, 1.11.1.6). Catalysed by catalase: ICJ04_01435, ICJ04_12895, ICJ04_15615; catalase-peroxidase: katG.
* Nicotinate D-ribonucleotide <=> Nicotinate. Nicotinate D-ribonucleotide + Diphosphate + ADP + Orthophosphate <=> Nicotinate + 5-Phospho-alpha-D-ribose 1-diphosphate + ATP + H2O + H+ (R01724, EC 6.3.4.21). Catalysed by nicotinate phosphoribosyltransferase: pncB (ICJ04_02810).
* Nicotinate <=> Nicotinamide. Nicotinamide + H2O <=> Nicotinate + Ammonia (R01268, EC 3.5.1.19). Catalysed by nicotinamidase/pyrazinamidase: pncA (ICJ04_01120).
* Nicotinate D-ribonucleotide <=> Deamino-NAD+. Deamino-NAD+ + H2O <=> AMP + Nicotinate D-ribonucleotide (R03004, EC 3.6.1.22, 3.6.1.9). Catalysed by NAD+ diphosphatase: nudC (ICJ04_16450); nucleoside triphosphate diphosphatase: mazG.
* Nicotinate D-ribonucleotide <=> Nicotinate D-ribonucleoside. Nicotinate D-ribonucleotide + H2O <=> Nicotinate D-ribonucleoside + Orthophosphate (R03346, EC 3.1.3.5). Catalysed by 5'-nucleotidase: ICJ04_07605; 5'/3'-nucleotidase: surE.
* NAD+ <=> NADP+. ATP + NAD+ <=> ADP + NADP+ (R00104, EC 2.7.1.23). Catalysed by NAD+ kinase: ICJ04_07600.
* NAD+ <=> NADP+. NADPH + NAD+ + H+ <=> NADP+ + NADH + H+ (R13176, EC 7.1.1.1). Catalysed by proton-translocating NAD(P)+ transhydrogenase subunit alpha: ICJ04_15065, ICJ04_15085; proton-translocating NAD(P)+ transhydrogenase subunit beta: ICJ04_15060.
* dGDP <=> dGTP. dGTP + Pyruvate <=> dGDP + Phosphoenolpyruvate (R01858, EC 2.7.1.40). Catalysed by pyruvate kinase: pyk.
* dGDP <=> dGMP. ATP + dGMP <=> ADP + dGDP (R02090, EC 2.7.4.8). Catalysed by guanylate kinase: gmk.
* dCDP <=> dCMP. ATP + dCMP <=> ADP + dCDP (R01665, EC 2.7.4.25). Catalysed by CMP/dCMP kinase: ICJ04_10830.
* 4-Methyl-2-oxopentanoate <=> L-Leucine. L-Leucine + H2O + NAD+ <=> 4-Methyl-2-oxopentanoate + Ammonia + NADH + H+ (R01088, EC 1.4.1.9). Catalysed by leucine dehydrogenase: ICJ04_05945.
* Links Enzyme N6-(lipoyl)lysine + 4-Methyl-2-oxopentanoate and [Dihydrolipoyllysine-residue (2-methylpropanoyl)transferase] S-(3-methylbutanoyl)dihydrolipoyllysine. 4-Methyl-2-oxopentanoate + Enzyme N6-(lipoyl)lysine <=> [Dihydrolipoyllysine-residue (2-methylpropanoyl)transferase] S-(3-methylbutanoyl)dihydrolipoyllysine + CO2 (R01702, EC 1.2.4.4). Catalysed by 2-oxoisovalerate dehydrogenase E1 component subunit alpha: pdhA; 2-oxoisovalerate dehydrogenase E1 component subunit beta: ICJ04_16705.
* L-Alanine <=> D-Alanine (R00401, EC 5.1.1.1). Catalysed by alanine racemase: alr (ICJ04_02250).
* 4-Guanidinobutanamide <=> 4-Guanidinobutanoate. 4-Guanidinobutanamide + H2O <=> 4-Guanidinobutanoate + Ammonia (R03180, EC 3.5.1.4). Catalysed by amidase: ICJ04_04415, ICJ04_14700.
* L-Arginine <=> D-Arginine (R00567, EC 5.1.1.10). Catalysed by amino-acid racemase: ICJ04_04345.
* Indole <=> L-Tryptophan. L-Serine + Indole <=> L-Tryptophan + H2O (R00674, EC 4.2.1.20). Catalysed by tryptophan synthase alpha chain: ICJ04_06670; tryptophan synthase beta chain: trpB.
* 3-Dehydroshikimate <=> Shikimate. Shikimate + PQQ <=> 3-Dehydroshikimate + PQQH2 (R02415, EC 1.1.5.8). Catalysed by quinate dehydrogenase (quinone): ICJ04_10905.
* Pyridoxal phosphate <=> Pyridoxamine phosphate. Pyridoxamine phosphate + H2O + Oxygen <=> Pyridoxal phosphate + Ammonia + Hydrogen peroxide (R00277, EC 1.4.3.5). Catalysed by pyridoxamine 5'-phosphate oxidase: pdxH.
* Pyridoxamine phosphate <=> Pyridoxamine. ATP + Pyridoxamine <=> ADP + Pyridoxamine phosphate (R02493, EC 2.7.1.35). Catalysed by pyridoxine kinase: pdxY.
* D-Glucono-1,5-lactone <=> beta-D-Glucose. beta-D-Glucose + NAD+ <=> D-Glucono-1,5-lactone + NADH + H+ (R01520, EC 1.1.1.47). Catalysed by glucose 1-dehydrogenase: ICJ04_09080.
* D-Glucono-1,5-lactone <=> beta-D-Glucose. beta-D-Glucose + NADP+ <=> D-Glucono-1,5-lactone + NADPH + H+ (R01521, EC 1.1.1.47). Catalysed by glucose 1-dehydrogenase: ICJ04_09080.
* D-Glucono-1,5-lactone <=> D-Glucose. D-Glucose + Ubiquinone <=> D-Glucono-1,5-lactone + Ubiquinol (R06620, EC 1.1.5.2). Catalysed by quinoprotein glucose dehydrogenase: ICJ04_14025.
* 2-Dehydro-3-deoxy-D-gluconate <=> (4S)-4,6-Dihydroxy-2,5-dioxohexanoate. 2-Dehydro-3-deoxy-D-gluconate + NAD+ <=> (4S)-4,6-Dihydroxy-2,5-dioxohexanoate + NADH + H+ (R01542, EC 1.1.1.127). Catalysed by 2-dehydro-3-deoxy-D-gluconate 5-dehydrogenase: kduD (ICJ04_00220).
* O-Phospho-L-serine <=> L-Cysteine. O-Phospho-L-serine + Hydrogen sulfide <=> L-Cysteine + Orthophosphate (R07274, EC 2.5.1.47). Catalysed by cysteine synthase: cysK, ICJ04_15380.
* Thymidine <=> dTMP. ATP + Thymidine <=> ADP + dTMP (R01567, EC 2.7.1.21). Catalysed by thymidine kinase: ICJ04_00310.
* dTTP <=> dTMP. dTTP + H2O <=> dTMP + Diphosphate (R11323, EC 3.6.1.9, 3.6.1.-). Catalysed by nucleoside triphosphate diphosphatase: mazG; nucleoside triphosphate pyrophosphatase: maf.
* dTMP <=> Thymine. dTMP + H2O <=> Thymine + 2-Deoxy-D-ribose 1-phosphate (R12956, EC 3.2.2.10). Catalysed by pyrimidine/purine-5'-nucleotide nucleosidase: ICJ04_12050.
* Thymidine <=> dTMP. dTMP + H2O <=> Thymidine + Orthophosphate (R01569, EC 3.1.3.5). Catalysed by 5'-nucleotidase: ICJ04_07605; 5'/3'-nucleotidase: surE.
* 3-Hydroxypimeloyl-CoA <=> 3-Oxopimeloyl-CoA. 3-Hydroxypimeloyl-CoA + NAD+ <=> 3-Oxopimeloyl-CoA + NADH + H+ (R05305, EC 1.1.1.35). Catalysed by 3-hydroxyacyl-CoA dehydrogenase / enoyl-CoA hydratase / 3-hydroxybutyryl-CoA epimerase: ICJ04_05805; 3-hydroxyacyl-CoA dehydrogenase: ICJ04_10785.
* 3-Oxopimeloyl-CoA <=> Glutaryl-CoA. 3-Oxopimeloyl-CoA + CoA <=> Glutaryl-CoA + Acetyl-CoA (R05586, EC 2.3.1.16). Catalysed by acetyl-CoA acyltransferase: ICJ04_10790.
* Biotin <=> Biotinyl-5'-AMP. ATP + Biotin <=> Diphosphate + Biotinyl-5'-AMP (R01074, EC 6.3.4.15). Catalysed by BirA family transcriptional regulator, biotin operon repressor / biotin---[acetyl-CoA-carboxylase] ligase: birA (ICJ04_01285).
* Biotinyl-5'-AMP <=> Holo-[carboxylase]. Biotinyl-5'-AMP + Apo-[carboxylase] <=> AMP + Holo-[carboxylase] (R05145, EC 6.3.4.15). Catalysed by BirA family transcriptional regulator, biotin operon repressor / biotin---[acetyl-CoA-carboxylase] ligase: birA.
* HCO3- <=> CO2. HCO3- + H+ <=> CO2 + H2O (R10092, EC 4.2.1.1). Catalysed by carbonic anhydrase: can (ICJ04_07650); carbonic anhydrase: ICJ04_12980.
* Maltose <=> D-Glucose. Maltose + H2O <=> 2 D-Glucose (R00028, EC 3.2.1.20). Catalysed by alpha-glucosidase: ICJ04_04950, ICJ04_04960.
* Maltose <=> D-Glucose. Amylose + n D-Glucose <=> n Maltose (R05196, EC 2.4.1.25). Catalysed by 4-alpha-glucanotransferase: malQ.
* S-Adenosyl-L-homocysteine <=> S-Inosyl-L-homocysteine. S-Adenosyl-L-homocysteine + H2O <=> S-Inosyl-L-homocysteine + Ammonia (R00193, EC 3.5.4.28). Catalysed by 5-methylthioadenosine/S-adenosylhomocysteine deaminase: ICJ04_07105.
* 7,8-Dihydrobiopterin <=> Biopterin. 7,8-Dihydrobiopterin + NADP+ <=> Biopterin + NADPH + H+ (R12644, EC 1.5.1.33). Catalysed by pteridine reductase: ICJ04_03480.
* Tetrahydrobiopterin <=> Biopterin. Tetrahydrobiopterin + 2 NADP+ <=> Biopterin + 2 NADPH + 2 H+ (R01812, EC 1.5.1.33). Catalysed by pteridine reductase: ICJ04_03480.
* Tetrahydrobiopterin <=> 4a-Hydroxytetrahydrobiopterin. L-Phenylalanine + Tetrahydrobiopterin + Oxygen <=> L-Tyrosine + 4a-Hydroxytetrahydrobiopterin (R07211, EC 1.14.16.1). Catalysed by phenylalanine-4-hydroxylase: ICJ04_00230.
* 4a-Hydroxytetrahydrobiopterin <=> Dihydrobiopterin. 4a-Hydroxytetrahydrobiopterin <=> Dihydrobiopterin + H2O (R04734, EC 4.2.1.96). Catalysed by 4a-hydroxytetrahydrobiopterin dehydratase: ICJ04_07290.
* Tetrahydrobiopterin <=> 7,8-Dihydrobiopterin. Tetrahydrobiopterin + NADP+ <=> 7,8-Dihydrobiopterin + NADPH + H+ (R11765, EC 1.5.1.3, 1.5.1.33). Catalysed by dihydrofolate reductase: ICJ04_03195; pteridine reductase: ICJ04_03480.
* Naringenin <=> Naringenin 7-O-beta-D-glucoside. Naringenin 7-O-beta-D-glucoside + H2O <=> Naringenin + beta-D-Glucose (R13081, EC 3.2.1.21). Catalysed by beta-glucosidase: ICJ04_01790, ICJ04_08495, ICJ04_09165, ICJ04_09390, ICJ04_09415.
* (S)-4-Hydroxymandelonitrile <=> Dhurrin. Dhurrin + H2O <=> (S)-4-Hydroxymandelonitrile + beta-D-Glucose (R10035, EC 3.2.1.21). Catalysed by beta-glucosidase: ICJ04_01790, ICJ04_08495, ICJ04_09165, ICJ04_09390, ICJ04_09415.
* S-(Hydroxymethyl)glutathione <=> S-Formylglutathione. S-(Hydroxymethyl)glutathione + NAD+ <=> S-Formylglutathione + NADH + H+ (R06983, EC 1.1.1.284). Catalysed by S-(hydroxymethyl)glutathione dehydrogenase / alcohol dehydrogenase: ICJ04_03635.
* S-Formylglutathione <=> Formate. S-Formylglutathione + H2O <=> Formate + Glutathione (R00527, EC 3.1.2.12). Catalysed by S-formylglutathione hydrolase: fghA (ICJ04_03640).
